Riboflavin metabolism in Allochromatium vinosum (strain ATCC 17899 / DSM 180 / NBRC 103801 / D)
Subsystem of Path2Models BMID000000140973, a genome-scale metabolic model of Allochromatium vinosum (strain ATCC 17899 / DSM 180 / NBRC 103801 / D). It holds 11 reactions and 12 genes.
The model assigns no subsystems; reactions are grouped by the KEGG pathway of their KEGG reaction, so a group may be only a fragment of its pathway. Arrows are two-way because the pipeline did not curate directions.

1. ATP:FMN adenylyltransferase, EC 2.7.7.2
   H(+) + ATP + flavin mononucleotide <=> diphosphate(3-) + FAD  (intracellular)
   Genes: Alvin_1180 or MetaCyc_GCJK_1197_MONOMER
   KEGG R00161

2. GTP 7,8-8,9-dihydrolase (diphosphate-forming), EC 3.5.4.25
   3 H2O + GTP <=> 2 H(+) + diphosphate(3-) + formate + 2,5-diamino-4-hydroxy-6-(5-phosphonatoribosylamino)pyrimidine(3-)  (intracellular)
   Genes: Alvin_1769 or MetaCyc_GCJK_1802_MONOMER
   KEGG R00425

3. 2,5-Diamino-6-hydroxy-4-(5-phosphoribosylamino)-pyrimidine 2-aminohydrolase, EC 3.5.4.26
   H(+) + H2O + 2,5-diamino-4-hydroxy-6-(5-phosphonatoribosylamino)pyrimidine(3-) <=> NH4(+) + 5-amino-6-(5-phospho-D-ribosylamino)uracil  (intracellular)
   Genes: Alvin_1772 or MetaCyc_GCJK_1805_MONOMER
   KEGG R03459

4. 5-amino-6-(5-phosphoribitylamino)uracil:NADP+ 1'-oxidoreductase, EC 1.1.1.193
   H(+) + 5-amino-6-(5-phospho-D-ribosylamino)uracil + NADPH <=> 5-amino-6-(5-phospho-D-ribitylamino)uracil + NADP(+)  (intracellular)
   Genes: Alvin_1772 or MetaCyc_GCJK_1805_MONOMER
   KEGG R03458

5. R07280, EC 3.1.3.-
   5-amino-6-(D-ribitylamino)uracil + phosphate <=> 5-amino-6-(5-phospho-D-ribitylamino)uracil + H2O  (intracellular)
   KEGG R07280

6. D-ribulose 5-phosphate formate-lyase (L-3,4-dihydroxybutan-2-one 4-phosphate-forming), EC 4.1.99.12
   H(+) + 1-deoxy-L-glycero-tetrulose 4-phosphate + formate <=> D-ribulose 5-phosphate(2-)  (intracellular)
   Genes: Alvin_1769 or MetaCyc_GCJK_1802_MONOMER
   KEGG R07281

7. ATP:riboflavin 5'-phosphotransferase, EC 2.7.1.26
   H(+) + flavin mononucleotide + ADP <=> riboflavin + ATP  (intracellular)
   Genes: Alvin_1180 or MetaCyc_GCJK_1197_MONOMER
   KEGG R00549

8. 6,7-Dimethyl-8-(1-D-ribityl)lumazine:6,7-dimethyl-8-(1-D-ribityl)lumazine 2,3-butanediyltransferase, EC 2.5.1.9
   H(+) + riboflavin + 5-amino-6-(D-ribitylamino)uracil <=> H(+) + 2 6,7-dimethyl-8-(1-D-ribityl)lumazine  (intracellular)
   Genes: Alvin_1770 or MetaCyc_GCJK_1801_MONOMER or MetaCyc_GCJK_1803_MONOMER
   KEGG R00066

9. 5-amino-6-(D-ribitylamino)uracil butanedionetransferase, EC 2.5.1.78, 2.5.1.9
   H(+) + 6,7-dimethyl-8-(1-D-ribityl)lumazine + 2 H2O + phosphate <=> H(+) + 1-deoxy-L-glycero-tetrulose 4-phosphate + 5-amino-6-(D-ribitylamino)uracil  (intracellular)
   Genes: Alvin_1768 or MetaCyc_GCJK_1801_MONOMER
   KEGG R04457

10. CTP:riboflavin 5'-phosphotransferase, EC 2.7.1.161
   H(+) + CDP + flavin mononucleotide <=> riboflavin + CTP(3-)  (intracellular)
   Genes: Alvin_1180
   KEGG R08574

11. FMNH2:NAD+ oxidoreductase, EC 1.5.1.-, 1.5.1.29, 1.5.1.39, 1.5.1.41, 1.5.1.42
   2 H(+) + NADH(2-) + flavin mononucleotide <=> FMNH2 + NAD(+)  (intracellular)
   Genes: MetaCyc_GCJK_871_MONOMER or MetaCyc_GCJK_1329_MONOMER
   KEGG R05705